# Biosynthesis of secondary metabolites - Oceanidesulfovibrio marinus (part 1 of 2)
KEGG pathway dms01110
Organism: Oceanidesulfovibrio marinus (Prokaryotes > Bacteria > Thermodesulfobacteriota > Oceanidesulfovibrio)
Genes are placed on KEGG's reference pathway by orthology. The organism may not use every step.
Class: Pathway map

[Valine/isoleucine biosynthesis, pyruvate => valine / 2-oxobutanoate => isoleucine (module M00019, complete in this genome)]
Step 1: Pyruvate <=> (S)-2-Acetolactate. (S)-2-Acetolactate + CO2 <=> 2 Pyruvate (R00226, EC 2.2.1.6). Catalysed by acetolactate synthase I/II/III large subunit: ilvB (E8L03_02640), ilvB (E8L03_09355); acetolactate synthase I/III small subunit: ilvN (E8L03_02645).
Step 2: (S)-2-Acetolactate <=> 3-Hydroxy-3-methyl-2-oxobutanoic acid (R05071, EC 1.1.1.86). Catalysed by ketol-acid reductoisomerase: ilvC (E8L03_02650).
Step 3: 3-Hydroxy-3-methyl-2-oxobutanoic acid <=> (R)-2,3-Dihydroxy-3-methylbutanoate. (R)-2,3-Dihydroxy-3-methylbutanoate + NADP+ <=> 3-Hydroxy-3-methyl-2-oxobutanoic acid + NADPH + H+ (R04440, EC 1.1.1.86). Catalysed by ketol-acid reductoisomerase: ilvC.
Alternative to steps 2-3: (S)-2-Acetolactate => (R)-2,3-Dihydroxy-3-methylbutanoate. (R)-2,3-Dihydroxy-3-methylbutanoate + NADP+ <=> (S)-2-Acetolactate + NADPH + H+ (R04439, EC 1.1.1.86). Catalysed by ketol-acid reductoisomerase: ilvC.
Step 4: (R)-2,3-Dihydroxy-3-methylbutanoate <=> 3-Methyl-2-oxobutanoic acid. (R)-2,3-Dihydroxy-3-methylbutanoate <=> 3-Methyl-2-oxobutanoic acid + H2O (R04441, EC 4.2.1.9). Catalysed by dihydroxy-acid dehydratase: E8L03_00175, ilvD (E8L03_07545), ilvD (E8L03_14395).
Step 5: 3-Methyl-2-oxobutanoic acid <=> L-Valine. L-Valine + 2-Oxoglutarate <=> 3-Methyl-2-oxobutanoic acid + L-Glutamate (R01214, EC 2.6.1.42). Catalysed by branched-chain amino acid aminotransferase: E8L03_08820, E8L03_17060.
Step 6: New starting compound: 2-Oxobutanoate <=> (S)-2-Aceto-2-hydroxybutanoate. Pyruvate + 2-Oxobutanoate <=> (S)-2-Aceto-2-hydroxybutanoate + CO2 (R08648, EC 2.2.1.6). Catalysed by acetolactate synthase I/II/III large subunit: ilvB; acetolactate synthase I/III small subunit: ilvN.
Step 7: (S)-2-Aceto-2-hydroxybutanoate <=> (R)-3-Hydroxy-3-methyl-2-oxopentanoate (R05069, EC 1.1.1.86). Catalysed by ketol-acid reductoisomerase: ilvC.
Step 8: (R)-3-Hydroxy-3-methyl-2-oxopentanoate <=> (R)-2,3-Dihydroxy-3-methylpentanoate. (R)-2,3-Dihydroxy-3-methylpentanoate + NADP+ <=> (R)-3-Hydroxy-3-methyl-2-oxopentanoate + NADPH + H+ (R05068, EC 1.1.1.86). Catalysed by ketol-acid reductoisomerase: ilvC.
Step 9: (R)-2,3-Dihydroxy-3-methylpentanoate <=> (S)-3-Methyl-2-oxopentanoic acid. (R)-2,3-Dihydroxy-3-methylpentanoate <=> (S)-3-Methyl-2-oxopentanoic acid + H2O (R05070, EC 4.2.1.9). Catalysed by dihydroxy-acid dehydratase: E8L03_00175, ilvD.
Step 10: (S)-3-Methyl-2-oxopentanoic acid <=> L-Isoleucine. L-Isoleucine + 2-Oxoglutarate <=> (S)-3-Methyl-2-oxopentanoic acid + L-Glutamate (R02199, EC 2.6.1.42). Catalysed by branched-chain amino acid aminotransferase: E8L03_08820, E8L03_17060.

[Riboflavin biosynthesis, plants and bacteria, GTP => riboflavin/FMN/FAD (module M00125, complete in this genome)]
Step 1: GTP <=> 2,5-Diamino-6-(5-phospho-D-ribosylamino)pyrimidin-4(3H)-one. GTP + 4 H2O <=> Formate + 2,5-Diamino-6-(5-phospho-D-ribosylamino)pyrimidin-4(3H)-one + 2 Orthophosphate (R00425, EC 3.5.4.25). Catalysed by 3,4-dihydroxy 2-butanone 4-phosphate synthase / GTP cyclohydrolase II: E8L03_06640.
Step 2: 2,5-Diamino-6-(5-phospho-D-ribosylamino)pyrimidin-4(3H)-one <=> 5-Amino-6-(5'-phosphoribosylamino)uracil. 2,5-Diamino-6-(5-phospho-D-ribosylamino)pyrimidin-4(3H)-one + H2O <=> 5-Amino-6-(5'-phosphoribosylamino)uracil + Ammonia (R03459, EC 3.5.4.26). Catalysed by diaminohydroxyphosphoribosylaminopyrimidine deaminase / 5-amino-6-(5-phosphoribosylamino)uracil reductase: ribD (E8L03_06630).
Step 3: 5-Amino-6-(5'-phosphoribosylamino)uracil <=> 5-Amino-6-(5'-phospho-D-ribitylamino)uracil. 5-Amino-6-(5'-phospho-D-ribitylamino)uracil + NADP+ <=> 5-Amino-6-(5'-phosphoribosylamino)uracil + NADPH + H+ (R03458, EC 1.1.1.193). Catalysed by diaminohydroxyphosphoribosylaminopyrimidine deaminase / 5-amino-6-(5-phosphoribosylamino)uracil reductase: ribD.
Step 4: 5-Amino-6-(5'-phospho-D-ribitylamino)uracil <=> 5-Amino-6-(1-D-ribitylamino)uracil. 5-Amino-6-(5'-phospho-D-ribitylamino)uracil + H2O <=> 5-Amino-6-(1-D-ribitylamino)uracil + Orthophosphate (R07280, EC 3.1.3.104). Catalysed by FMN hydrolase / 5-amino-6-(5-phospho-D-ribitylamino)uracil phosphatase: E8L03_15675.
Step 5: New starting compound: D-Ribulose 5-phosphate <=> L-3,4-Dihydroxybutan-2-one 4-phosphate. D-Ribulose 5-phosphate <=> L-3,4-Dihydroxybutan-2-one 4-phosphate + Formate (R07281, EC 4.1.99.12). Catalysed by 3,4-dihydroxy 2-butanone 4-phosphate synthase: ribB (E8L03_16640); 3,4-dihydroxy 2-butanone 4-phosphate synthase / GTP cyclohydrolase II: E8L03_06640.
Step 6: 5-Amino-6-(1-D-ribitylamino)uracil + L-3,4-Dihydroxybutan-2-one 4-phosphate <=> 6,7-Dimethyl-8-(D-ribityl)lumazine. 5-Amino-6-(1-D-ribitylamino)uracil + L-3,4-Dihydroxybutan-2-one 4-phosphate <=> 6,7-Dimethyl-8-(D-ribityl)lumazine + 2 H2O + Orthophosphate (R04457, EC 2.5.1.78). Catalysed by 6,7-dimethyl-8-ribityllumazine synthase: E8L03_06645.
Step 7: 6,7-Dimethyl-8-(D-ribityl)lumazine <=> Riboflavin. 2 6,7-Dimethyl-8-(D-ribityl)lumazine <=> Riboflavin + 5-Amino-6-(1-D-ribitylamino)uracil (R00066, EC 2.5.1.9). Catalysed by riboflavin synthase: E8L03_06635.
Step 8: Riboflavin <=> FMN. ATP + Riboflavin <=> ADP + FMN (R00549, EC 2.7.1.26). Catalysed by riboflavin kinase / FMN adenylyltransferase: E8L03_15245.
Step 9: FMN <=> FAD. ATP + FMN <=> Diphosphate + FAD (R00161, EC 2.7.7.2). Catalysed by riboflavin kinase / FMN adenylyltransferase: E8L03_15245.

[C5 isoprenoid biosynthesis, non-mevalonate pathway (module M00096, complete in this genome)]
Step 1: D-Glyceraldehyde 3-phosphate + Pyruvate <=> 1-Deoxy-D-xylulose 5-phosphate. Pyruvate + D-Glyceraldehyde 3-phosphate <=> 1-Deoxy-D-xylulose 5-phosphate + CO2 (R05636, EC 2.2.1.7). Catalysed by 1-deoxy-D-xylulose-5-phosphate synthase: dxs (E8L03_02520).
Step 2: 1-Deoxy-D-xylulose 5-phosphate <=> 2-C-Methyl-D-erythritol 4-phosphate. 2-C-Methyl-D-erythritol 4-phosphate + NADP+ <=> 1-Deoxy-D-xylulose 5-phosphate + NADPH + H+ (R05688, EC 1.1.1.267). Catalysed by 1-deoxy-D-xylulose-5-phosphate reductoisomerase: E8L03_09550.
Step 3: 2-C-Methyl-D-erythritol 4-phosphate <=> 4-(Cytidine 5'-diphospho)-2-C-methyl-D-erythritol. 2-C-Methyl-D-erythritol 4-phosphate + CTP <=> 4-(Cytidine 5'-diphospho)-2-C-methyl-D-erythritol + Diphosphate (R05633, EC 2.7.7.60). Catalysed by 2-C-methyl-D-erythritol 4-phosphate cytidylyltransferase / 2-C-methyl-D-erythritol 2,4-cyclodiphosphate synthase: ispD (E8L03_04695).
Step 4: 4-(Cytidine 5'-diphospho)-2-C-methyl-D-erythritol <=> 2-Phospho-4-(cytidine 5'-diphospho)-2-C-methyl-D-erythritol. 4-(Cytidine 5'-diphospho)-2-C-methyl-D-erythritol + ATP <=> 2-Phospho-4-(cytidine 5'-diphospho)-2-C-methyl-D-erythritol + ADP (R05634, EC 2.7.1.148). Catalysed by 4-diphosphocytidyl-2-C-methyl-D-erythritol kinase: ispE (E8L03_04570).
Step 5: 2-Phospho-4-(cytidine 5'-diphospho)-2-C-methyl-D-erythritol <=> 2-C-Methyl-D-erythritol 2,4-cyclodiphosphate. 2-Phospho-4-(cytidine 5'-diphospho)-2-C-methyl-D-erythritol <=> 2-C-Methyl-D-erythritol 2,4-cyclodiphosphate + CMP (R05637, EC 4.6.1.12). Catalysed by 2-C-methyl-D-erythritol 4-phosphate cytidylyltransferase / 2-C-methyl-D-erythritol 2,4-cyclodiphosphate synthase: ispD.
Step 6: 2-C-Methyl-D-erythritol 2,4-cyclodiphosphate <=> 1-Hydroxy-2-methyl-2-butenyl 4-diphosphate. 2-C-Methyl-D-erythritol 2,4-cyclodiphosphate + 2 Reduced ferredoxin <=> 1-Hydroxy-2-methyl-2-butenyl 4-diphosphate + H2O + 2 Oxidized ferredoxin (R08689, EC 1.17.7.1). Catalysed by (E)-4-hydroxy-3-methylbut-2-enyl-diphosphate synthase: ispG (E8L03_02490). Alternatively: 1-Hydroxy-2-methyl-2-butenyl 4-diphosphate + H2O + Oxidized flavodoxin <=> 2-C-Methyl-D-erythritol 2,4-cyclodiphosphate + Reduced flavodoxin (R10859, EC 1.17.7.3). Catalysed by (E)-4-hydroxy-3-methylbut-2-enyl-diphosphate synthase: ispG.
Step 7: 1-Hydroxy-2-methyl-2-butenyl 4-diphosphate <=> Isopentenyl diphosphate. 1-Hydroxy-2-methyl-2-butenyl 4-diphosphate + 2 Reduced ferredoxin + 2 H+ <=> Isopentenyl diphosphate + 2 Oxidized ferredoxin + H2O (R05884, EC 1.17.7.4). Catalysed by 4-hydroxy-3-methylbut-2-en-1-yl diphosphate reductase: ispH (E8L03_12300).
Step 8: Isopentenyl diphosphate <=> Dimethylallyl diphosphate (R01123, EC 5.3.3.2). Catalysed by isopentenyl-diphosphate Delta-isomerase: E8L03_03905.

[Lysine biosynthesis, DAP aminotransferase pathway, aspartate => lysine (module M00527, complete in this genome)]
Step 1: L-Aspartate <=> 4-Phospho-L-aspartate. ATP + L-Aspartate <=> ADP + 4-Phospho-L-aspartate (R00480, EC 2.7.2.4). Catalysed by aspartate kinase: E8L03_04340.
Step 2: 4-Phospho-L-aspartate <=> L-Aspartate 4-semialdehyde. L-Aspartate 4-semialdehyde + Orthophosphate + NADP+ <=> 4-Phospho-L-aspartate + NADPH + H+ (R02291, EC 1.2.1.11). Catalysed by aspartate-semialdehyde dehydrogenase: E8L03_08825.
Step 3: L-Aspartate 4-semialdehyde <=> (2S,4S)-4-Hydroxy-2,3,4,5-tetrahydrodipicolinate. L-Aspartate 4-semialdehyde + Pyruvate <=> (2S,4S)-4-Hydroxy-2,3,4,5-tetrahydrodipicolinate + H2O (R10147, EC 4.3.3.7). Catalysed by 4-hydroxy-tetrahydrodipicolinate synthase: E8L03_00905, E8L03_15750, E8L03_19765.
Step 4: (2S,4S)-4-Hydroxy-2,3,4,5-tetrahydrodipicolinate <=> 2,3,4,5-Tetrahydrodipicolinate. 2,3,4,5-Tetrahydrodipicolinate + NAD+ + H2O <=> (2S,4S)-4-Hydroxy-2,3,4,5-tetrahydrodipicolinate + NADH + H+ (R04198, EC 1.17.1.8). Catalysed by 4-hydroxy-tetrahydrodipicolinate reductase: E8L03_04715. Alternatively: 2,3,4,5-Tetrahydrodipicolinate + NADP+ + H2O <=> (2S,4S)-4-Hydroxy-2,3,4,5-tetrahydrodipicolinate + NADPH + H+ (R04199, EC 1.17.1.8). Catalysed by 4-hydroxy-tetrahydrodipicolinate reductase: E8L03_04715.
Step 5: 2,3,4,5-Tetrahydrodipicolinate <=> LL-2,6-Diaminoheptanedioate. LL-2,6-Diaminoheptanedioate + 2-Oxoglutarate <=> 2,3,4,5-Tetrahydrodipicolinate + L-Glutamate + H2O (R07613, EC 2.6.1.83). Catalysed by LL-diaminopimelate aminotransferase: E8L03_03825.
Step 6: LL-2,6-Diaminoheptanedioate <=> meso-2,6-Diaminoheptanedioate (R02735, EC 5.1.1.7). Catalysed by diaminopimelate epimerase: E8L03_03465.
Step 7: meso-2,6-Diaminoheptanedioate <=> L-Lysine. meso-2,6-Diaminoheptanedioate <=> L-Lysine + CO2 (R00451, EC 4.1.1.20). Catalysed by diaminopimelate decarboxylase: lysA (E8L03_03865).

[Tryptophan biosynthesis, chorismate => tryptophan (module M00023, complete in this genome)]
Step 1: Chorismate <=> Anthranilate. Chorismate + Ammonia <=> Anthranilate + Pyruvate + H2O (R00985, EC 4.1.3.27). Catalysed by anthranilate synthase component I: E8L03_13410; anthranilate synthase component II: E8L03_13415. Alternatively: Chorismate + L-Glutamine <=> Anthranilate + Pyruvate + L-Glutamate (R00986, EC 4.1.3.27). Catalysed by anthranilate synthase component I: E8L03_13410; anthranilate synthase component II: E8L03_13415.
Step 2: Anthranilate <=> N-(5-Phospho-D-ribosyl)anthranilate. N-(5-Phospho-D-ribosyl)anthranilate + Diphosphate <=> Anthranilate + 5-Phospho-alpha-D-ribose 1-diphosphate (R01073, EC 2.4.2.18). Catalysed by anthranilate phosphoribosyltransferase: trpD (E8L03_13420).
Step 3: N-(5-Phospho-D-ribosyl)anthranilate <=> 1-(2-Carboxyphenylamino)-1-deoxy-D-ribulose 5-phosphate (R03509, EC 5.3.1.24). Catalysed by phosphoribosylanthranilate isomerase: E8L03_09025, E8L03_13430.
Step 4: 1-(2-Carboxyphenylamino)-1-deoxy-D-ribulose 5-phosphate <=> Indoleglycerol phosphate. 1-(2-Carboxyphenylamino)-1-deoxy-D-ribulose 5-phosphate <=> Indoleglycerol phosphate + CO2 + H2O (R03508, EC 4.1.1.48). Catalysed by indole-3-glycerol phosphate synthase: E8L03_13425.
Step 5: Indoleglycerol phosphate <=> L-Tryptophan. L-Serine + Indoleglycerol phosphate <=> L-Tryptophan + D-Glyceraldehyde 3-phosphate + H2O (R02722, EC 4.2.1.20). Catalysed by tryptophan synthase alpha chain: E8L03_13440; tryptophan synthase beta chain: trpB (E8L03_13435); tryptophan synthase beta chain: E8L03_16175.

[Threonine biosynthesis, aspartate => homoserine => threonine (module M00018, complete in this genome)]
Step 1: L-Aspartate <=> 4-Phospho-L-aspartate. Reaction R00480 (E8L03_04340), as in step 1 of module M00527.
Step 2: 4-Phospho-L-aspartate <=> L-Aspartate 4-semialdehyde. Reaction R02291 (E8L03_08825), as in step 2 of module M00527.
Step 3: L-Aspartate 4-semialdehyde <=> L-Homoserine. L-Homoserine + NAD+ <=> L-Aspartate 4-semialdehyde + NADH + H+ (R01773, EC 1.1.1.3). Catalysed by homoserine dehydrogenase: E8L03_09420. Alternatively: L-Homoserine + NADP+ <=> L-Aspartate 4-semialdehyde + NADPH + H+ (R01775, EC 1.1.1.3). Catalysed by homoserine dehydrogenase: E8L03_09420.
Step 4: L-Homoserine <=> O-Phospho-L-homoserine. ATP + L-Homoserine <=> ADP + O-Phospho-L-homoserine (R01771, EC 2.7.1.39). Catalysed by homoserine kinase type II: E8L03_08345.
Step 5: O-Phospho-L-homoserine <=> L-Threonine. O-Phospho-L-homoserine + H2O <=> L-Threonine + Orthophosphate (R01466, EC 4.2.3.1). Catalysed by threonine synthase: thrC (E8L03_11065).

[Leucine biosynthesis, 2-oxoisovalerate => 2-oxoisocaproate (module M00432, complete in this genome)]
Step 1: 3-Methyl-2-oxobutanoic acid + Acetyl-CoA <=> alpha-Isopropylmalate. alpha-Isopropylmalate + CoA <=> Acetyl-CoA + 3-Methyl-2-oxobutanoic acid + H2O (R01213, EC 2.3.3.13). Catalysed by 2-isopropylmalate synthase: E8L03_14865, E8L03_17365.
Step 2: alpha-Isopropylmalate <=> (2R,3S)-3-Isopropylmalate. alpha-Isopropylmalate <=> 2-Isopropylmaleate + H2O (R03968, EC 4.2.1.33). Catalysed by 3-isopropylmalate/(R)-2-methylmalate dehydratase large subunit: leuC (E8L03_17370); 3-isopropylmalate/(R)-2-methylmalate dehydratase small subunit: E8L03_17375. Then: (2R,3S)-3-Isopropylmalate <=> 2-Isopropylmaleate + H2O (R04001, EC 4.2.1.33). Catalysed by 3-isopropylmalate/(R)-2-methylmalate dehydratase large subunit: leuC; 3-isopropylmalate/(R)-2-methylmalate dehydratase small subunit: E8L03_17375.
Step 3: (2R,3S)-3-Isopropylmalate => 4-Methyl-2-oxopentanoate. (2R,3S)-3-Isopropylmalate + NAD+ <=> (2S)-2-Isopropyl-3-oxosuccinate + NADH + H+ (R04426, EC 1.1.1.85). Catalysed by 3-isopropylmalate dehydrogenase: leuB (E8L03_17385). Then: 4-Methyl-2-oxopentanoate + CO2 <=> (2S)-2-Isopropyl-3-oxosuccinate (R01652). Non-enzymatic.

[dTDP-L-Rha biosynthesis, Glc-1P => dTDP-L-Rha (module M00793, complete in this genome)]
Step 1: D-Glucose 1-phosphate <=> dTDP-glucose. dTTP + D-Glucose 1-phosphate <=> Diphosphate + dTDP-glucose (R02328, EC 2.7.7.24). Catalysed by glucose-1-phosphate thymidylyltransferase: rfbA (E8L03_08405).
Step 2: dTDP-glucose <=> dTDP-4-oxo-6-deoxy-D-glucose. dTDP-glucose <=> dTDP-4-oxo-6-deoxy-D-glucose + H2O (R06513, EC 4.2.1.46). Catalysed by dTDP-glucose 4,6-dehydratase: rfbB (E8L03_00145), E8L03_01280.
Step 3: dTDP-4-oxo-6-deoxy-D-glucose <=> dTDP-4-dehydro-beta-L-rhamnose (R06514, EC 5.1.3.13). Catalysed by dTDP-4-dehydrorhamnose 3,5-epimerase: rfbC (E8L03_08265).
Step 4: dTDP-4-dehydro-beta-L-rhamnose <=> dTDP-L-rhamnose. dTDP-L-rhamnose + NADP+ <=> dTDP-4-dehydro-beta-L-rhamnose + NADPH + H+ (R02777, EC 1.1.1.133). Catalysed by dTDP-4-dehydrorhamnose reductase: rfbD (E8L03_00140), E8L03_01295.

[C10-C20 isoprenoid biosynthesis, bacteria (module M00364, complete in this genome)]
Step 1: Dimethylallyl diphosphate + Isopentenyl diphosphate <=> Geranyl diphosphate. Dimethylallyl diphosphate + Isopentenyl diphosphate <=> Diphosphate + Geranyl diphosphate (R01658, EC 2.5.1.1). Catalysed by geranylgeranyl diphosphate synthase, type II: E8L03_02515.
Step 2: Geranyl diphosphate + Isopentenyl diphosphate <=> trans,trans-Farnesyl diphosphate. Geranyl diphosphate + Isopentenyl diphosphate <=> Diphosphate + trans,trans-Farnesyl diphosphate (R02003, EC 2.5.1.10). Catalysed by geranylgeranyl diphosphate synthase, type II: E8L03_02515.
Step 3: trans,trans-Farnesyl diphosphate + Isopentenyl diphosphate <=> Geranylgeranyl diphosphate. trans,trans-Farnesyl diphosphate + Isopentenyl diphosphate <=> Diphosphate + Geranylgeranyl diphosphate (R02061, EC 2.5.1.29). Catalysed by geranylgeranyl diphosphate synthase, type II: E8L03_02515.

[Heme biosynthesis, archaea, siroheme => heme (module M00847, complete in this genome)]
Step 1: Siroheme <=> 12,18-Didecarboxysiroheme. Siroheme <=> 12,18-Didecarboxysiroheme + 2 CO2 (R12000, EC 4.1.1.111). Catalysed by siroheme decarboxylase: E8L03_09625, E8L03_10320.
Step 2: 12,18-Didecarboxysiroheme <=> Fe-coproporphyrin III (R12001). Catalysed by Fe-coproporphyrin III synthase: ahbC (E8L03_09610).
Step 3: Fe-coproporphyrin III <=> Heme. Fe-coproporphyrin III + 2 S-Adenosyl-L-methionine <=> Heme + 2 CO2 + 2 5'-Deoxyadenosine + 2 L-Methionine (R12002, EC 1.3.98.6). Catalysed by AdoMet-dependent heme synthase: ahbD (E8L03_09620).

[Histidine biosynthesis, PRPP => histidine (module M00026, partly present)]
Step 1: 5-Phospho-alpha-D-ribose 1-diphosphate <=> 1-(5-Phospho-D-ribosyl)-ATP. 1-(5-Phospho-D-ribosyl)-ATP + Diphosphate <=> ATP + 5-Phospho-alpha-D-ribose 1-diphosphate (R01071, EC 2.4.2.17). Catalysed by ATP phosphoribosyltransferase: E8L03_14605.
Step 2: 1-(5-Phospho-D-ribosyl)-ATP <=> Phosphoribosyl-AMP. Reaction R04035. No gene is listed for this step.
Step 3: Phosphoribosyl-AMP <=> 5-(5-Phospho-D-ribosylaminoformimino)-1-(5-phosphoribosyl)-imidazole-4-carboxamide. Phosphoribosyl-AMP + H2O <=> 5-(5-Phospho-D-ribosylaminoformimino)-1-(5-phosphoribosyl)-imidazole-4-carboxamide (R04037, EC 3.5.4.19). Catalysed by phosphoribosyl-AMP cyclohydrolase: hisI (E8L03_14610).
Step 4: 5-(5-Phospho-D-ribosylaminoformimino)-1-(5-phosphoribosyl)-imidazole-4-carboxamide <=> N-(5'-Phospho-D-1'-ribulosylformimino)-5-amino-1-(5''-phospho-D-ribosyl)-4-imidazolecarboxamide (R04640, EC 5.3.1.16). Catalysed by phosphoribosylformimino-5-aminoimidazole carboxamide ribotide isomerase: hisA (E8L03_02080).
Step 5: N-(5'-Phospho-D-1'-ribulosylformimino)-5-amino-1-(5''-phospho-D-ribosyl)-4-imidazolecarboxamide <=> D-erythro-1-(Imidazol-4-yl)glycerol 3-phosphate. N-(5'-Phospho-D-1'-ribulosylformimino)-5-amino-1-(5''-phospho-D-ribosyl)-4-imidazolecarboxamide + L-Glutamine <=> D-erythro-1-(Imidazol-4-yl)glycerol 3-phosphate + 1-(5'-Phosphoribosyl)-5-amino-4-imidazolecarboxamide + L-Glutamate (R04558, EC 4.3.2.10). Catalysed by imidazole glycerol-phosphate synthase subunit HisF: hisF (E8L03_16330); imidazole glycerol-phosphate synthase subunit HisH: hisH (E8L03_16335).
Step 6: D-erythro-1-(Imidazol-4-yl)glycerol 3-phosphate <=> 3-(Imidazol-4-yl)-2-oxopropyl phosphate. D-erythro-1-(Imidazol-4-yl)glycerol 3-phosphate <=> 3-(Imidazol-4-yl)-2-oxopropyl phosphate + H2O (R03457, EC 4.2.1.19). Catalysed by imidazoleglycerol-phosphate dehydratase: E8L03_02090.
Step 7: 3-(Imidazol-4-yl)-2-oxopropyl phosphate <=> L-Histidinol phosphate. L-Histidinol phosphate + 2-Oxoglutarate <=> 3-(Imidazol-4-yl)-2-oxopropyl phosphate + L-Glutamate (R03243, EC 2.6.1.9). Catalysed by histidinol-phosphate aminotransferase: hisC (E8L03_03205), hisC (E8L03_06855).
Step 8: L-Histidinol phosphate <=> L-Histidinol. L-Histidinol phosphate + H2O <=> L-Histidinol + Orthophosphate (R03013, EC 3.1.3.15). Catalysed by histidinol-phosphatase (PHP family): E8L03_09040.
Step 9: L-Histidinol <=> L-Histidinal. L-Histidinol + NAD+ <=> L-Histidinal + NADH + H+ (R03012, EC 1.1.1.23). Catalysed by histidinol dehydrogenase: hisD (E8L03_08925).
Step 10: L-Histidinal <=> L-Histidine. L-Histidinal + H2O + NAD+ <=> L-Histidine + NADH + H+ (R01163, EC 1.1.1.23). Catalysed by histidinol dehydrogenase: hisD.

[Siroheme biosynthesis, glutamyl-tRNA => siroheme (module M00846, partly present)]
Step 1: L-Glutamyl-tRNA(Glu) <=> (S)-4-Amino-5-oxopentanoate. L-Glutamyl-tRNA(Glu) + NADPH + H+ <=> (S)-4-Amino-5-oxopentanoate + tRNA(Glu) + NADP+ (R04109, EC 1.2.1.70). Catalysed by glutamyl-tRNA reductase: E8L03_04220.
Step 2: (S)-4-Amino-5-oxopentanoate <=> 5-Aminolevulinate. 5-Aminolevulinate <=> (S)-4-Amino-5-oxopentanoate (R02272, EC 5.4.3.8). Catalysed by glutamate-1-semialdehyde 2,1-aminomutase: hemL (E8L03_10315).
Step 3: 5-Aminolevulinate <=> Porphobilinogen. 2 5-Aminolevulinate <=> Porphobilinogen + 2 H2O (R00036, EC 4.2.1.24). Catalysed by porphobilinogen synthase: hemB (E8L03_09615).
Step 4: Porphobilinogen <=> Hydroxymethylbilane. 4 Porphobilinogen + H2O <=> Hydroxymethylbilane + 4 Ammonia (R00084, EC 2.5.1.61). Catalysed by hydroxymethylbilane synthase: hemC (E8L03_17455).
Step 5: Hydroxymethylbilane <=> Uroporphyrinogen III. Hydroxymethylbilane <=> Uroporphyrinogen III + H2O (R03165, EC 4.2.1.75). Catalysed by uroporphyrinogen III methyltransferase / synthase: cobA (E8L03_17290).
Step 6: Uroporphyrinogen III <=> Precorrin 2. 2 S-Adenosyl-L-methionine + Uroporphyrinogen III <=> 2 S-Adenosyl-L-homocysteine + Precorrin 2 (R03194, EC 2.1.1.107). Catalysed by uroporphyrinogen III methyltransferase / synthase: cobA.
Step 7: Precorrin 2 <=> Sirohydrochlorin. Precorrin 2 + NAD+ <=> Sirohydrochlorin + NADH + H+ (R03947, EC 1.3.1.76). Catalysed by precorrin-2 dehydrogenase: E8L03_04210.
Step 8: Sirohydrochlorin <=> Siroheme. Reaction R02864. No gene is listed for this step.

[Trehalose biosynthesis, D-glucose-1P => trehalose (module M00565, partly present)]
Step 1: D-Glucose 1-phosphate <=> ADP-glucose. Reaction R00948. No gene is listed for this step.
Step 2: ADP-glucose <=> Amylose. ADP-glucose + Amylose <=> ADP + Amylose (R02421, EC 2.4.1.21). Catalysed by starch synthase: glgA (E8L03_00780).
Step 3: Amylose <=> Starch (R02110, EC 2.4.1.18). Catalysed by 1,4-alpha-glucan branching enzyme: glgB (E8L03_00785), glgB (E8L03_10525).
Step 4: Starch <=> Maltodextrin. Starch + n H2O <=> (n+1) Maltodextrin (R11261, EC 3.2.1.68). Catalysed by isoamylase: glgX (E8L03_15850).
Step 5: Maltodextrin <=> 1-alpha-D-[(1->4)-alpha-D-Glucosyl](n-1)-alpha-D-glucopyranoside (R01824, EC 5.4.99.15). Catalysed by (1->4)-alpha-D-glucan 1-alpha-D-glucosylmutase: treY (E8L03_10440).
Step 6: 1-alpha-D-[(1->4)-alpha-D-Glucosyl](n-1)-alpha-D-glucopyranoside <=> alpha,alpha-Trehalose. 1-alpha-D-[(1->4)-alpha-D-Glucosyl](n-1)-alpha-D-glucopyranoside + H2O <=> alpha,alpha-Trehalose + Maltodextrin (R11256, EC 3.2.1.141). Catalysed by maltooligosyltrehalose trehalohydrolase: treZ (E8L03_10450), treZ (E8L03_10530).

[Ornithine-ammonia cycle (module M00978, partly present)]
Step 1: Ammonia <=> L-Glutamine. ATP + L-Glutamate + Ammonia <=> ADP + Orthophosphate + L-Glutamine (R00253, EC 6.3.1.2). Catalysed by glutamine synthetase: E8L03_02800, E8L03_07025, E8L03_14490.
Step 2: L-Glutamine <=> Carbamoyl phosphate. 2 ATP + L-Glutamine + HCO3- + H2O <=> 2 ADP + Orthophosphate + L-Glutamate + Carbamoyl phosphate (R00575, EC 6.3.5.5). Catalysed by carbamoyl-phosphate synthase large subunit: carB (E8L03_16365); carbamoyl-phosphate synthase small subunit: carA (E8L03_12930).
Step 3: Carbamoyl phosphate <=> L-Citrulline. Carbamoyl phosphate + L-Ornithine <=> Orthophosphate + L-Citrulline (R01398, EC 2.1.3.3). Catalysed by ornithine carbamoyltransferase: argF (E8L03_06320).
Step 4: L-Citrulline <=> N-(L-Arginino)succinate. ATP + L-Citrulline + L-Aspartate <=> AMP + Diphosphate + N-(L-Arginino)succinate (R01954, EC 6.3.4.5). Catalysed by argininosuccinate synthase: E8L03_06315.
Step 5: N-(L-Arginino)succinate <=> L-Arginine. N-(L-Arginino)succinate <=> Fumarate + L-Arginine (R01086, EC 4.3.2.1). Catalysed by argininosuccinate lyase: argH (E8L03_06310).
Step 6: L-Arginine <=> CO2 + Ammonia. Reaction R13308. No gene is listed for this step.

[Shikimate pathway, phosphoenolpyruvate + erythrose-4P => chorismate (module M00022, partly present)]
Step 1: Phosphoenolpyruvate + D-Erythrose 4-phosphate <=> 2-Dehydro-3-deoxy-D-arabino-heptonate 7-phosphate. Reaction R01826. No gene is listed for this step.
Step 2: 2-Dehydro-3-deoxy-D-arabino-heptonate 7-phosphate <=> 3-Dehydroquinate. Reaction R03083. No gene is listed for this step.
Step 3: 3-Dehydroquinate <=> 3-Dehydroshikimate. 3-Dehydroquinate <=> 3-Dehydroshikimate + H2O (R03084, EC 4.2.1.10). Catalysed by 3-dehydroquinate dehydratase II: E8L03_03760.
Step 4: 3-Dehydroshikimate <=> Shikimate. Reaction R02413. No gene is listed for this step.
Step 5: Shikimate <=> Shikimate 3-phosphate. ATP + Shikimate <=> ADP + Shikimate 3-phosphate (R02412, EC 2.7.1.71). Catalysed by shikimate kinase: aroL (E8L03_06945), E8L03_08045.
Step 6: Shikimate 3-phosphate <=> 5-O-(1-Carboxyvinyl)-3-phosphoshikimate. Phosphoenolpyruvate + Shikimate 3-phosphate <=> Orthophosphate + 5-O-(1-Carboxyvinyl)-3-phosphoshikimate (R03460, EC 2.5.1.19). Catalysed by 3-phosphoshikimate 1-carboxyvinyltransferase: aroA (E8L03_13400).
Step 7: 5-O-(1-Carboxyvinyl)-3-phosphoshikimate <=> Chorismate. 5-O-(1-Carboxyvinyl)-3-phosphoshikimate <=> Chorismate + Orthophosphate (R01714, EC 4.2.3.5). Catalysed by chorismate synthase: aroC (E8L03_06940).

[Glyoxylate cycle (module M00012, partly present)]
Step 1: Acetyl-CoA + Oxaloacetate <=> Citrate. Citrate + CoA <=> Acetyl-CoA + H2O + Oxaloacetate (R00351, EC 2.3.3.1, 2.3.3.3). Catalysed by citrate synthase: E8L03_18340; citrate (Re)-synthase: E8L03_14670.
Step 2: Citrate <=> cis-Aconitate. Citrate <=> cis-Aconitate + H2O (R01325, EC 4.2.1.3). Catalysed by aconitate hydratase: E8L03_09675.
Step 3: cis-Aconitate <=> Isocitrate. Isocitrate <=> cis-Aconitate + H2O (R01900, EC 4.2.1.3). Catalysed by aconitate hydratase: E8L03_09675.
Step 4: Isocitrate <=> Glyoxylate. Reaction R00479. No gene is listed for this step.
Step 5: Acetyl-CoA + Glyoxylate <=> (S)-Malate. (S)-Malate + CoA <=> Acetyl-CoA + H2O + Glyoxylate (R00472, EC 2.3.3.9). Catalysed by malate synthase: E8L03_16100.
Step 6: (S)-Malate <=> Oxaloacetate. Reaction R00342. No gene is listed for this step.

[Pantothenate biosynthesis, valine/L-aspartate => pantothenate (module M00119, partly present)]
Step 1: L-Valine <=> 3-Methyl-2-oxobutanoic acid. Reaction R01214 (E8L03_08820, E8L03_17060), as in step 5 of module M00019.
Step 2: 3-Methyl-2-oxobutanoic acid <=> 2-Dehydropantoate. 5,10-Methylenetetrahydrofolate + 3-Methyl-2-oxobutanoic acid + H2O <=> Tetrahydrofolate + 2-Dehydropantoate (R01226, EC 2.1.2.11). Catalysed by 3-methyl-2-oxobutanoate hydroxymethyltransferase: panB (E8L03_18330).
Step 3: 2-Dehydropantoate <=> (R)-Pantoate. Reaction R02472. No gene is listed for this step.
Step 4: New starting compound: L-Aspartate <=> beta-Alanine. L-Aspartate <=> beta-Alanine + CO2 (R00489, EC 4.1.1.15). Catalysed by glutamate decarboxylase: E8L03_10135.
Step 5: (R)-Pantoate + beta-Alanine <=> Pantothenate. ATP + (R)-Pantoate + beta-Alanine <=> AMP + Diphosphate + Pantothenate (R02473, EC 6.3.2.1). Catalysed by pantoate--beta-alanine ligase: E8L03_14080.

[Phenylalanine biosynthesis, chorismate => phenylpyruvate => phenylalanine (module M00024, partly present)]
Step 1: Chorismate <=> Prephenate (R01715, EC 5.4.99.5). Catalysed by chorismate mutase / prephenate dehydratase: pheA (E8L03_13395); chorismate mutase / prephenate dehydrogenase: E8L03_13405.
Step 2: Prephenate <=> Phenylpyruvate. Prephenate <=> Phenylpyruvate + H2O + CO2 (R01373, EC 4.2.1.51). Catalysed by chorismate mutase / prephenate dehydratase: pheA.
Step 3: Phenylpyruvate <=> L-Phenylalanine. L-Phenylalanine + 2-Oxoglutarate <=> Phenylpyruvate + L-Glutamate (R00694, EC 2.6.1.1, 2.6.1.9). Catalysed by aspartate aminotransferase: E8L03_14165; histidinol-phosphate aminotransferase: hisC; aspartate aminotransferase: E8L03_08315.

[Further reactions]
trans-Anhydromevalonate 5-phosphate <=> Isopentenyl phosphate. trans-Anhydromevalonate 5-phosphate <=> Isopentenyl phosphate + CO2 (R12895, EC 4.1.1.126). Catalysed by flavin prenyltransferase: E8L03_19455.
L-Glutamate <=> L-Glutamyl-tRNA(Glu). tRNA(Glu) + L-Glutamate + ATP <=> L-Glutamyl-tRNA(Glu) + Diphosphate + AMP (R05578, EC 6.1.1.17). Catalysed by glutamyl-tRNA synthetase: gltX (E8L03_09325).
2-Phosphoglycolate <=> Glycolate. 2-Phosphoglycolate + H2O <=> Glycolate + Orthophosphate (R01334, EC 3.1.3.18). Catalysed by phosphoglycolate phosphatase: E8L03_02620, E8L03_06020, E8L03_13645.
Glycolate + Oxygen <=> Glyoxylate + Hydrogen peroxide (R00475, EC 1.1.3.15). Catalysed by glycolate dehydrogenase FAD-linked subunit: E8L03_07500, E8L03_09715, E8L03_10960, E8L03_11485; glycolate dehydrogenase iron-sulfur subunit: E8L03_07505, E8L03_09710, E8L03_10965, E8L03_11490.
Hydrogen peroxide <=> Oxygen. 2 Hydrogen peroxide <=> Oxygen + 2 H2O (R00009, EC 1.11.1.6). Catalysed by catalase: E8L03_01040.
Glyoxylate + L-Glutamate <=> 2-Oxoglutarate + Glycine. Glycine + 2-Oxoglutarate <=> Glyoxylate + L-Glutamate (R00372, EC 2.6.1.-). Catalysed by 2-aminoadipate transaminase: E8L03_04630.
Glycine <=> L-Serine. 5,10-Methylenetetrahydrofolate + Glycine + H2O <=> Tetrahydrofolate + L-Serine (R00945, EC 2.1.2.1). Catalysed by glycine hydroxymethyltransferase: E8L03_06620, E8L03_17675.
Glycine <=> Ammonia. Glycine + Tetrahydrofolate + NAD+ <=> 5,10-Methylenetetrahydrofolate + Ammonia + CO2 + NADH + H+ (R01221, EC 1.4.1.27). Catalysed by glycine cleavage system P protein (glycine dehydrogenase) subunit 1: E8L03_06060; glycine cleavage system P protein (glycine dehydrogenase) subunit 2: E8L03_06065; dihydrolipoyl dehydrogenase: E8L03_06070; glycine cleavage system T protein (aminomethyltransferase): gcvT (E8L03_03930); glycine cleavage system H protein: gcvH (E8L03_06055).
1,4-Dihydroxy-2-naphthoate + all-trans-Polyprenyl diphosphate <=> Demethylmenaquinol. all-trans-Polyprenyl diphosphate + 1,4-Dihydroxy-2-naphthoate <=> Demethylmenaquinol + Diphosphate + CO2 (R10757, EC 2.5.1.74). Catalysed by 1,4-dihydroxy-2-naphthoate polyprenyltransferase: E8L03_17470.
Demethylmenaquinol <=> Menaquinol. Demethylmenaquinol + S-Adenosyl-L-methionine <=> Menaquinol + S-Adenosyl-L-homocysteine (R09736, EC 2.1.1.163). Catalysed by demethylmenaquinone methyltransferase / 2-methoxy-6-polyprenyl-1,4-benzoquinol methylase: E8L03_10290.
4-Hydroxybenzoate + all-trans-Polyprenyl diphosphate <=> 4-Hydroxy-3-polyprenylbenzoate. all-trans-Polyprenyl diphosphate + 4-Hydroxybenzoate <=> 4-Hydroxy-3-polyprenylbenzoate + Diphosphate (R05000, EC 2.5.1.39). Catalysed by 4-hydroxybenzoate polyprenyltransferase: E8L03_08425.
4-Hydroxy-3-polyprenylbenzoate <=> 2-Polyprenylphenol. 2-Polyprenylphenol + CO2 <=> 4-Hydroxy-3-polyprenylbenzoate (R04985, EC 4.1.1.98). Catalysed by 4-hydroxy-3-polyprenylbenzoate decarboxylase: E8L03_19460; flavin prenyltransferase: E8L03_19455.
2-Methoxy-6-all-trans-polyprenyl-1,4-benzoquinol <=> 5-Methoxy-2-methyl-3-(all-trans-polyprenyl)benzene-1,4-diol. S-Adenosyl-L-methionine + 2-Methoxy-6-all-trans-polyprenyl-1,4-benzoquinol <=> S-Adenosyl-L-homocysteine + 5-Methoxy-2-methyl-3-(all-trans-polyprenyl)benzene-1,4-diol (R09737, EC 2.1.1.201). Catalysed by demethylmenaquinone methyltransferase / 2-methoxy-6-polyprenyl-1,4-benzoquinol methylase: E8L03_10290.
D-Fructose 6-phosphate <=> D-Mannose 6-phosphate. D-Mannose 6-phosphate <=> D-Fructose 6-phosphate (R00772, EC 5.3.1.8). Catalysed by mannose-1-phosphate guanylyltransferase / mannose-6-phosphate isomerase: E8L03_01180.
D-Mannose 6-phosphate <=> D-Mannose 1-phosphate (R01818, EC 5.4.2.8). Catalysed by phosphomannomutase: E8L03_12980; phosphomannomutase / phosphoglucomutase: E8L03_08310; mannose-1-phosphate guanylyltransferase / phosphomannomutase: E8L03_02095.
D-Mannose 1-phosphate <=> GDP-mannose. GTP + D-Mannose 1-phosphate <=> Diphosphate + GDP-mannose (R00885, EC 2.7.7.13). Catalysed by mannose-1-phosphate guanylyltransferase: E8L03_01215; mannose-1-phosphate guanylyltransferase / mannose-6-phosphate isomerase: E8L03_01180; mannose-1-phosphate guanylyltransferase / phosphomannomutase: E8L03_02095.
Anthraniloyl-CoA <=> 2-Methylquinolin-4-ol. Anthraniloyl-CoA + 2 Malonyl-CoA <=> 2-Methylquinolin-4-ol + 3 CO2 + 3 CoA (R12049, EC 2.3.1.-). Catalysed by acyl carrier protein: E8L03_06610.
Indoleglycerol phosphate <=> Indole. Indoleglycerol phosphate <=> Indole + D-Glyceraldehyde 3-phosphate (R02340, EC 4.2.1.20). Catalysed by tryptophan synthase alpha chain: E8L03_13440; tryptophan synthase beta chain: trpB; tryptophan synthase beta chain: E8L03_16175.
L-Methionine <=> S-Adenosyl-L-methionine. Orthophosphate + Diphosphate + S-Adenosyl-L-methionine <=> ATP + L-Methionine + H2O (R00177, EC 2.5.1.6). Catalysed by S-adenosylmethionine synthetase: E8L03_14090.
L-Ornithine <=> D-Ornithine (R00672, EC 5.1.1.12). Catalysed by ornithine racemase: E8L03_09075.
L-Arogenate <=> L-Phenylalanine. L-Arogenate <=> L-Phenylalanine + H2O + CO2 (R00691, EC 4.2.1.51). Catalysed by chorismate mutase / prephenate dehydratase: pheA.
trans,trans-Farnesyl diphosphate <=> di-trans,poly-cis-Undecaprenyl diphosphate. trans,trans-Farnesyl diphosphate + 8 Isopentenyl diphosphate <=> di-trans,poly-cis-Undecaprenyl diphosphate + 8 Diphosphate (R06447, EC 2.5.1.31). Catalysed by undecaprenyl diphosphate synthase: E8L03_09540.
trans,trans-Farnesyl diphosphate <=> all-trans-Octaprenyl diphosphate. trans,trans-Farnesyl diphosphate + 5 Isopentenyl diphosphate <=> all-trans-Octaprenyl diphosphate + 5 Diphosphate (R09248, EC 2.5.1.90). Catalysed by octaprenyl-diphosphate synthase: E8L03_10270.
S-Farnesyl protein <=> Protein C-terminal S-farnesyl-L-cysteine. S-Farnesyl protein + H2O <=> Protein C-terminal S-farnesyl-L-cysteine + Peptide (R09845, EC 3.4.24.84). Catalysed by STE24 endopeptidase: E8L03_14775.
Acyl-carrier protein + Malonyl-CoA <=> Malonyl-[acyl-carrier protein]. Malonyl-CoA + Acyl-carrier protein <=> CoA + Malonyl-[acyl-carrier protein] (R01626, EC 2.3.1.39). Catalysed by [acyl-carrier-protein] S-malonyltransferase: E8L03_00730.
